UDP-N-acetylmuramoyl-pentapeptide biosynthesis II (lysine-containing) in Stanieria cyanosphaera
Subsystem of Stanieria-Cyanosphaera (paromita98/RECONSTRUCTION-OF-GENOME-SCALE-METABOLIC-MODEL), a genome-scale metabolic model of Stanieria cyanosphaera. It holds 10 reactions and 5 genes.

- L-Glutamate <=> D-Glutamate in the cytosol. glutamate racemase (EC 5.1.1.3), no gene assigned.
- ATP + D-Glutamate + UDP-N-acetylmuramoyl-L-alanine => Phosphate + H+ + ADP + UDP-N-acetylmuramoyl-L-alanyl-D-glutamate in the cytosol. UDP-N-acetylmuramoyl-L-alanine:D-glutamate ligase(ADP-forming) (EC 6.3.2.9), encoded by NC_019748_1_3777259_3775913.
- ATP + L-Lysine + UDP-N-acetylmuramoyl-L-alanyl-D-glutamate => Phosphate + H+ + ADP + UDP-N-acetylmuramoyl-L-alanyl-D-glutamyl-L-lysine in the cytosol. UDP-N-acetylmuramoyl-L-alanyl-D-glutamate:L-lysine gamma-ligase (ADP-forming) (EC 6.3.2.7), no gene assigned.
- ATP + Ala-Ala + UDP-N-acetylmuramoyl-L-alanyl-D-glutamyl-L-lysine => Phosphate + H+ + ADP + UDP-N-acetylmuramoyl-L-alanyl-D-glutamyl-L-lysyl-D-alanyl-D-alanine in the cytosol. UDP-N-acetylmuramoyl-L-alanyl-D-glutamyl-L-lysine:alanyl-D-alanine ligase (ADP-forming) (EC 6.3.2.10), no gene assigned.
- Phosphoenolpyruvate + UDP-N-acetylglucosamine => Phosphate + UDP-N-acetylglucosamine enolpyruvate in the cytosol. Phosphoenolpyruvate:UDP-N-acetyl-D-glucosamine 1-carboxyvinyl-transferase (EC 2.5.1.7), encoded by NC_019748_1_4987562_4986309.
- H+ + NADH + UDP-N-acetylglucosamine enolpyruvate => NAD + UDP-MurNAc in the cytosol. UDP-N-acetylmuramate:NADP+ oxidoreductase (EC 1.3.1.98, 1.1.1.158), encoded by NC_019748_1_270300_271181.
- ATP + L-Alanine + UDP-MurNAc => Phosphate + H+ + ADP + UDP-N-acetylmuramoyl-L-alanine in the cytosol. UDP-N-acetylmuramate:L-alanine ligase (ADP-forming) (EC 6.3.2.8), encoded by NC_019748_1_268599_270062.
- H+ + NADPH + UDP-N-acetylglucosamine enolpyruvate => NADP + UDP-MurNAc in the cytosol. UDP-N-acetylmuramate:NADP+ oxidoreductase (EC 1.3.1.98, 1.1.1.158), encoded by NC_019748_1_270300_271181.
- ATP + 2 D-Alanine => Phosphate + H+ + ADP + Ala-Ala in the cytosol. D-AlanineD-Alanine ligase (ADP-forming) (EC 6.3.2.4), encoded by NC_019748_1_3900135_3901178.
- ATP + Ala-Ala + UDP-N-acetylmuramoyl-L-alanyl-D-gamma-glutamyl-meso-2-6-diaminopimelate => Phosphate + H+ + ADP + UDP-N-acetylmuramoyl-L-alanyl-D-glutamyl-6-carboxy-L-lysyl-D-alanyl- D-alanine in the cytosol. UDP-N-acetylmuramoyl-L-alanyl-D-glutamyl-meso-2,6-diaminoheptanedioate:D-alanyl-D-alanine ligase(ADP-forming) (EC 6.3.2.10), no gene assigned.

Genes: NC_019748_1_4987562_4986309, NC_019748_1_3900135_3901178, NC_019748_1_3777259_3775913, NC_019748_1_270300_271181, NC_019748_1_268599_270062